Path2Models BMID000000141643: Reactions with no subsystem (part 8 of 8)
Organism: Mycobacterium bovis (strain BCG / Tokyo 172 / ATCC 35737 / TMC 1019)
934 reactions and 683 genes.

- an insertion sequence element IS30 <-> an insertion sequence IS30 with integrated transposon in the intracellular. MNXR24206_i (EC 2.7.7.-), encoded by MetaCyc_GHDN_626_MONOMER or MetaCyc_GHDN_769_MONOMER or MetaCyc_GHDN_785_MONOMER or MetaCyc_GHDN_860_MONOMER or MetaCyc_GHDN_884_MONOMER or MetaCyc_GHDN_955_MONOMER or MetaCyc_GHDN_957_MONOMER or MetaCyc_GHDN_1079_MONOMER or MetaCyc_GHDN_1080_MONOMER or MetaCyc_GHDN_1199_MONOMER or MetaCyc_GHDN_1250_MONOMER or MetaCyc_GHDN_1365_MONOMER or MetaCyc_GHDN_1806_MONOMER or MetaCyc_GHDN_2047_MONOMER or MetaCyc_GHDN_2048_MONOMER or MetaCyc_GHDN_2209_MONOMER or MetaCyc_GHDN_2461_MONOMER or MetaCyc_GHDN_2462_MONOMER or MetaCyc_GHDN_2836_MONOMER or MetaCyc_GHDN_2857_MONOMER or MetaCyc_GHDN_2859_MONOMER or MetaCyc_GHDN_2860_MONOMER or MetaCyc_GHDN_2934_MONOMER or MetaCyc_GHDN_2994_MONOMER or MetaCyc_GHDN_3010_MONOMER or MetaCyc_GHDN_3027_MONOMER or MetaCyc_GHDN_3075_MONOMER or MetaCyc_GHDN_3171_MONOMER or MetaCyc_GHDN_3244_MONOMER or MetaCyc_GHDN_3455_MONOMER or MetaCyc_GHDN_3456_MONOMER or MetaCyc_GHDN_3492_MONOMER or MetaCyc_GHDN_3493_MONOMER or MetaCyc_GHDN_3533_MONOMER or MetaCyc_GHDN_3534_MONOMER or MetaCyc_GHDN_3732_MONOMER or MetaCyc_GHDN_3733_MONOMER or MetaCyc_GHDN_3734_MONOMER or MetaCyc_GHDN_3736_MONOMER or MetaCyc_GHDN_3905_MONOMER or MetaCyc_GHDN_3935_MONOMER or MetaCyc_GHDN_3952_MONOMER.
- H2O + cutins <-> a cutin monomer in the intracellular. cutin hydrolase (EC 3.1.1.74), encoded by MetaCyc_GHDN_1796_MONOMER or MetaCyc_GHDN_2017_MONOMER or MetaCyc_GHDN_2336_MONOMER or MetaCyc_GHDN_3554_MONOMER or MetaCyc_GHDN_3555_MONOMER or MetaCyc_GHDN_3826_MONOMER.
- a cis-Δ3-decenoyl-[acp] <-> a trans-Δ2-decenoyl-[acp] in the intracellular. MNXR20037_i (EC 5.3.3.14), no gene assigned.
- H2O + adenosylcobalamin 5'-phosphate <-> adenosylcobalamin + phosphate in the intracellular. MNXR9339_i (EC 3.1.3.73), no gene assigned.
- A + alpha-D-mannose <-> H2O + alpha-D-mannoside in the intracellular. MNXR61702_i (EC 3.2.1.24), encoded by MetaCyc_GHDN_675_MONOMER.
- H2O + 2-O-(6-phospho-alpha-D-mannosyl)-D-glycerate <-> D-glycerate + D-mannopyranose 6-phosphate(2-) in the intracellular. 2-O-(6-phospho-alpha-D-mannosyl)-D-glycerate 6-phosphomannohydrolase (EC 3.2.1.170), encoded by MetaCyc_GHDN_675_MONOMER.
- H2O + parathion-methyl <-> 2 H(+) + dimethylthiophosphate + 4-nitrophenolate in the intracellular. MNXR23433_i (EC 3.1.8.1), encoded by MetaCyc_GHDN_239_MONOMER.
- H2O + aryl dialkyl phosphate <-> phenol + dialkyl phosphate in the intracellular. R03979 (EC 3.1.8.1), encoded by MetaCyc_GHDN_239_MONOMER.
- H(+) + phenol + sulfate <-> aryl sulfate + H2O in the intracellular. aryl-sulfate sulfohydrolase (EC 3.1.6.1), encoded by MetaCyc_GHDN_309_MONOMER or MetaCyc_GHDN_690_MONOMER or MetaCyc_GHDN_739_MONOMER or MetaCyc_GHDN_3361_MONOMER.
- limonene 1,2-epoxide + H2O <-> limonene-1,2-diol in the intracellular. MNXR6608_i (EC 3.3.2.8), encoded by MetaCyc_GHDN_2782_MONOMER.
- amino-parathion: C10H16NO3PS + H2O <-> H(+) + diethylthiophosphate + 4-aminophenol in the intracellular. AMINOPARATHION-PHOSPHATASE-RXN, encoded by MetaCyc_GHDN_239_MONOMER.
- H2O + (4R)-limonene 1alpha,2alpha-epoxide <-> (1S,2S,4R)-limonene-1,2-diol in the intracellular. MNXR9823_i (EC 3.3.2.8), no gene assigned.
- H(+) + a 3-oxo-C87-trans-keto-mycolate-[pks13-c-ppb] <-> a C87-trans-keto-mycolate-[pks13-c-ppb] in the intracellular. MNXR24441_i (EC 1.-.-.-), no gene assigned.
- H(+) + a 3-oxo-C86-cis-keto-mycolate-[pks13-c-ppb] <-> a C86-cis-keto-mycolate-[pks13-c-ppb] in the intracellular. MNXR24440_i (EC 1.-.-.-), no gene assigned.
- H(+) + a 3-oxo-C86-trans-methoxy-mycolate-[pks13-c-ppb] <-> a C86-trans-methoxy-mycolate-[pks13-c-ppb] in the intracellular. MNXR24439_i (EC 1.-.-.-), no gene assigned.
- H(+) + a 3-oxo-C85-cis-methoxy-mycolate-[pks13-c-ppb] <-> a C85-cis-methoxy-mycolate-[pks13-c-ppb] in the intracellular. MNXR24438_i (EC 1.-.-.-), no gene assigned.
- (6R)-5,10-methenyltetrahydrofolate + ADP + phosphate <-> (6S)-5-formyltetrahydrofolate(2-) + ATP in the intracellular. MNXR2316_i (EC 6.3.3.2), no gene assigned.
- H(+) + a 3-oxo-C78-α-mycolate-[pks13-c-ppb] <-> a C78-α-mycolate-[pks13-c-ppb] in the intracellular. MNXR24437_i (EC 1.-.-.-), no gene assigned.
- ADP + single-stranded DNA + phosphate <-> a supercoiled duplex DNA + ATP in the intracellular. MNXR63871_i, encoded by MetaCyc_GHDN_62_MONOMER or MetaCyc_GHDN_986_MONOMER or MetaCyc_GHDN_2128_MONOMER or MetaCyc_GHDN_2136_MONOMER or MetaCyc_GHDN_3023_MONOMER or MetaCyc_GHDN_3258_MONOMER or MetaCyc_GHDN_3259_MONOMER or MetaCyc_GHDN_3746_MONOMER.
- cleaved repressor LexA <-> repressor LexA in the intracellular. MNXR19906_i (EC 3.4.21.88), encoded by MetaCyc_GHDN_2761_MONOMER.
- DNA with G-A mismatch <-> DNA with removed adenine mismatch leaving an AP site in the intracellular. MNXR24146_i, encoded by MetaCyc_GHDN_3692_MONOMER.
- beta-D-Glucan <-> a β-D-glucan with a C3-substituted glucose in the intracellular. MNXR61716_i (EC 3.2.1.6), encoded by MetaCyc_GHDN_328_MONOMER.
- a peptidoglycan dimer (meso-diaminopimelate containing) + 2 H2O <-> a peptidoglycan with D,D cross-links (meso-diaminopimelate containing) + 2 D-alanine zwitterion + Undecaprenyl diphosphate in the intracellular. MNXR62348_i (EC 3.4.16.4), encoded by MetaCyc_GHDN_2960_MONOMER or MetaCyc_GHDN_3437_MONOMER.
- H(+) + a peptidoglycan with D,D cross-link (E. faecium) + 4 D-alanine zwitterion + Undecaprenyl diphosphate <-> 2 a peptidoglycan dimer (E. faeciums) + 3 H2O in the intracellular. MNXR62358_i (EC 3.4.16.4), encoded by MetaCyc_GHDN_2960_MONOMER or MetaCyc_GHDN_3437_MONOMER.
- H(+) + a peptidoglycan with D,D cross-link (S. aureus) + 4 D-alanine zwitterion + Undecaprenyl diphosphate <-> 2 a peptidoglycan dimer (S. aureus) + 3 H2O in the intracellular. MNXR62278_i (EC 3.4.16.4), encoded by MetaCyc_GHDN_2960_MONOMER or MetaCyc_GHDN_3437_MONOMER.
- D-alanine zwitterion + a N-acetylglucosamine--N-acetylmuramyl-(tetrapeptide) pyrophosphoryl-undecaprenol <-> a lipid II + H2O in the intracellular. MNXR19851_i (EC 3.4.16.4), encoded by MetaCyc_GHDN_2960_MONOMER or MetaCyc_GHDN_3437_MONOMER.
- H(+) + a peptidoglycan tetramer with L,D cross-links (L-lys-D-Asn-L-Lys) + 4 D-alanine zwitterion + Undecaprenyl diphosphate <-> 2 a peptidoglycan dimer (tetrapeptide) + 3 H2O in the intracellular. MNXR62356_i (EC 3.4.16.-), no gene assigned.
- D-alanine zwitterion + UDP-N-acetylmuramoyl-L-alanyl-γ-D-glutamyl-L-lysyl-D-alanine <-> UDP-N-acetylmuramoyl-L-alanyl-gamma-D-glutamyl-L-lysyl-D-alanyl-D-alanine(3-) + H2O in the intracellular. MNXR35070_i (EC 3.4.17.14), no gene assigned.
- H(+) + UDP-N-acetylmuramoyl-L-alanyl-gamma-D-glutamyl-L-lysyl-D-alanyl-D-alanine(3-) + ADP + phosphate <-> ATP + D-alanyl-D-alanine + UDP-N-acetylmuramoyl-L-alanyl-D-gamma-glutamyl-L-lysine(3-) in the intracellular. MNXR26369_i (EC 6.3.2.10), encoded by MetaCyc_GHDN_2191_MONOMER.
- 4 H2O + 2 a peptidoglycan dimer (mycobacteria) <-> H(+) + a peptidoglycan with D,D cross-links (mycobacteria) + 4 D-alanine zwitterion + ω, mono-trans,octa-cis-decaprenyl diphosphate in the intracellular. MNXR21182_i, encoded by MetaCyc_GHDN_3780_MONOMER.
- H(+) + ω, mono-trans,octa-cis-decaprenyl diphosphate + a peptidoglycan dimer (mycobacteria) <-> 2 N-acetylglucosamine--N-acetylmuramyl-(pentapeptide) pyrophosphoryl-decaprenol in the intracellular. MNXR21372_i (EC 2.4.1.-), encoded by MetaCyc_GHDN_3780_MONOMER.
- 4 H2O + 2 a peptidoglycan dimer (mycobacteria) <-> H(+) + a peptidoglycan with L,D cross-links (mycobacteria) + 4 D-alanine zwitterion + ω, mono-trans,octa-cis-decaprenyl diphosphate in the intracellular. MNXR21181_i, encoded by MetaCyc_GHDN_123_MONOMER.
- undecaprenyldiphosphonato-N-acetyl-(N-acetylglucosaminyl)muramoyl-L-alanyl-gamma-D-glutamyl-L-lysyl-D-alanyl-D-alanine + peptidoglycan <-> peptidoglycan + Undecaprenyl diphosphate in the intracellular. MNXR61525_i (EC 2.4.1.129), no gene assigned.
- H(+) + a peptidoglycan dimer (meso-diaminopimelate containing) + Undecaprenyl diphosphate <-> 2 N-acetylmuramoyl-L-alanyl-D-glutamyl-meso-2,6-diaminopimelyl-D-alanyl-D-alanine-diphosphoundecaprenyl-N-acetylglucosamine in the intracellular. MNXR63920_i (EC 2.4.1.129), encoded by MetaCyc_GHDN_2197_MONOMER.
- H2O + 3-trans,5-cis-tetradecadienoyl-CoA <-> H(+) + CoA + 3-trans,5-cis-tetradecadienoate in the intracellular. MNXR63918_i (EC 3.1.2.-), encoded by MetaCyc_GHDN_1652_MONOMER or MetaCyc_GHDN_2656_MONOMER.
- H(+) + benzoate + 2-Hydroxy-2,4-pentadienoate <-> 2,6-dioxo-6-phenylhexa-3-enoate + H2O in the intracellular. MNXR61823_i (EC 3.7.1.8), encoded by MetaCyc_GHDN_3672_MONOMER.
- 2,6-dioxo-6-phenylhexa-3-enoate <-> 2,6-Dioxo-6-phenylhexa-3-enoate in the intracellular. MNXR62925_i, no gene assigned.
- 10-formyltetrahydrofolate-4a-carbinolamine: C20H21N7O8 <-> q-10-formyldihydrofolate: C20H19N7O7 + H2O in the intracellular. RXN-13908, encoded by MetaCyc_GHDN_1024_MONOMER or MetaCyc_GHDN_1210_MONOMER or MetaCyc_GHDN_3166_MONOMER or MetaCyc_GHDN_3428_MONOMER.
- H2O + neolinustatin <-> beta-D-glucose + lotaustralin in the intracellular. MNXR63104_i (EC 3.2.1.21), encoded by MetaCyc_GHDN_195_MONOMER.
- beta-D-glucose + long chain polyphosphate <-> beta-D-glucose 6-phosphate(2-) + long chain polyphosphate in the intracellular. MNXR19557_i (EC 2.7.1.63), encoded by MetaCyc_GHDN_2743_MONOMER.
- ATP + long chain polyphosphate <-> long chain polyphosphate + ADP in the intracellular. MNXR20651_i (EC 2.7.4.1), encoded by MetaCyc_GHDN_3033_MONOMER.
- 6-O-phosphono-D-glucono-1,5-lactone + a reduced cofactor F420 <-> beta-D-glucose 6-phosphate(2-) + an oxidized factor F420 in the intracellular. MNXR21362_i (EC 1.1.98.2), encoded by MetaCyc_GHDN_139_MONOMER or MetaCyc_GHDN_420_MONOMER.
- H(+) + an oxidized factor F420 + 5,10-methylenetetrahydromethanopterin(3-) <-> a reduced cofactor F420 + 5,10-(methanylylidene)tetrahydromethanopterin(2-) in the intracellular. MNXR19297_i (EC 1.5.99.9), no gene assigned.
- H2O + a 1,3-β-D-glucan <-> beta-D-glucose + a 1,3-β-D-glucan in the intracellular. MNXR19767_i (EC 3.2.1.39), encoded by MetaCyc_GHDN_328_MONOMER.
- beta-D-glucose + a non glucosylated glucose acceptor <-> beta-D-glucoside + H2O in the intracellular. MNXR49061_i (EC 3.2.1.21), encoded by MetaCyc_GHDN_195_MONOMER.
- 2 beta-D-glucose <-> beta-cellobiose + H2O in the intracellular. cellobiose glucohydrolase (EC 3.2.1.108, 3.2.1.21, 3.2.1.74), encoded by MetaCyc_GHDN_195_MONOMER.
- H2O + linustatin <-> beta-D-glucose + linamarin in the intracellular. MNXR63103_i (EC 3.2.1.21), encoded by MetaCyc_GHDN_195_MONOMER.
- H2O + cis-beta-D-glucosyl-2-hydroxycinnamate <-> beta-D-glucose + cis-2-coumarate in the intracellular. MNXR23025_i (EC 3.2.1.21), encoded by MetaCyc_GHDN_195_MONOMER.
- H2O + (R)-4-hydroxymandelonitrile beta-D-glucoside <-> beta-D-glucose + hydrogen cyanide + 4-hydroxybenzaldehyde in the intracellular. MNXR63102_i (EC 3.2.1.21), encoded by MetaCyc_GHDN_195_MONOMER.
- H(+) + D-xylulose 5-phosphate(2-) + ADP <-> ATP + D-xylulose in the intracellular. MNXR5372_i (EC 2.7.1.17), encoded by MetaCyc_GHDN_757_MONOMER.
- aldehydo-D-xylose <-> D-xylulose in the intracellular. MNXR32942_i (EC 5.3.1.5), no gene assigned.
- an AP(apurinic or apyrimidinic) site created by glycosylic bond cleavage <-> AP site removed from DNA in the intracellular. MNXR19648_i (EC 3.1.21.2), encoded by MetaCyc_GHDN_697_MONOMER.
- DNA combined with exogenous DNA to form a recombinational junction <-> resolution of recombinational junction formation of two intact strands in the intracellular. MNXR19655_i (EC 3.1.22.4), encoded by MetaCyc_GHDN_2643_MONOMER.
- double-stranded DNA <-> a 5'-phosphooligonucleotide in the intracellular. MNXR63859_i (EC 3.1.11.5), encoded by MetaCyc_GHDN_650_MONOMER or MetaCyc_GHDN_652_MONOMER or MetaCyc_GHDN_653_MONOMER.
- H(+) + alpha-D-galactose 1-phosphate(2-) + ADP <-> ATP + alpha-D-galactose in the intracellular. MNXR20373_i (EC 2.7.1.6), encoded by MetaCyc_GHDN_641_MONOMER.
- (S)-4,5-dihydroxypentane-2,3-dione <-> (2S,4S)-2-methyl-2,4-dihydroxydihydrofuran-3-one in the intracellular. MNXR20792_i, no gene assigned.
- H2O + (2S,4S)-2-methyl-2,4-dihydroxydihydrofuran-3-one <-> (2S,4S)-2-methyl-2,3,3,4-tetrahydroxytetrahydrofuran in the intracellular. MNXR20794_i, no gene assigned.
- 2-Hydroxy-2,4-pentadienoate <-> (3Z)-2-oxopent-3-enoate in the intracellular. MNXR63002_i, no gene assigned.
- a cis,cis-delta3,15-C34:2-[acp] <-> a trans-delta2-cis-delta15-C34:2-[acp] in the intracellular. MNXR24562_i, no gene assigned.
- peptidylproline (ω = 180) <-> peptidylproline (ω = 0) in the intracellular. MNXR49336_i (EC 5.2.1.8), encoded by MetaCyc_GHDN_11_MONOMER or MetaCyc_GHDN_2631_MONOMER.
- (S)-4,5-dihydroxypentane-2,3-dione <-> (2R,4S)-2-methyl-2,4-dihydroxydihydrofuran-3-one in the intracellular. MNXR62124_i, no gene assigned.
- H2O + (2R,4S)-2-methyl-2,4-dihydroxydihydrofuran-3-one <-> (2R,4S)-2-methyltetrahydrofuran-2,3,3,4-tetrol in the intracellular. MNXR62125_i, no gene assigned.
- a cis-docos-3-enoyl-[acp] <-> a trans-docos-2-enoyl-[acp] in the intracellular. MNXR24489_i, no gene assigned.
- an AP(apurinic or apyrimidinic) site created by glycosylic bond cleavage <-> a damaged DNA (purine or pyrimidine) in the intracellular. MNXR24139_i (EC 3.2.2.23), encoded by MetaCyc_GHDN_981_MONOMER or MetaCyc_GHDN_2974_MONOMER.
- purine ribonucleoside + arsenate(2-) <-> ribose-1-arsenate + purine nucleobase in the intracellular. MNXR37677_i (EC 2.4.2.1), encoded by MetaCyc_GHDN_3369_MONOMER or MetaCyc_GHDN_3389_MONOMER or MetaCyc_GHDN_3409_MONOMER.
- a purine 2'-deoxyribonucleoside: + phosphate <-> purine nucleobase + 2-deoxy-alpha-D-ribose 1-phosphate(2-) in the intracellular. RXN-14029, encoded by MetaCyc_GHDN_3369_MONOMER or MetaCyc_GHDN_3389_MONOMER or MetaCyc_GHDN_3409_MONOMER.
- purine ribonucleoside + phosphate <-> alpha-D-ribose 1-phosphate(2-) + purine nucleobase in the intracellular. MNXR37237_i (EC 2.4.2.1), encoded by MetaCyc_GHDN_3369_MONOMER or MetaCyc_GHDN_3389_MONOMER or MetaCyc_GHDN_3409_MONOMER.
- H(+) + UDP + (indol-3-ylacetyl)-myo-inositol 3-L-arabinoside <-> indole-3-acetyl-1D-myo-inositol + UDP-L-arabinose(2-) in the intracellular. UDP-L-arabinose:indol-3-ylacetyl-myo-inositol L-arabinosyltransferase (EC 2.4.2.34), encoded by MetaCyc_GHDN_3900_MONOMER or MetaCyc_GHDN_3901_MONOMER or MetaCyc_GHDN_3902_MONOMER.
- 2 H2O + 2 a phenoxyl radical of a phenolic donor <-> a phenolic donor + hydrogen peroxide in the intracellular. MNXR20621_i (EC 1.11.1.7), encoded by MetaCyc_GHDN_573_MONOMER or MetaCyc_GHDN_1173_MONOMER or MetaCyc_GHDN_3233_MONOMER or MetaCyc_GHDN_3575_MONOMER.
- sedoheptulose 7-phosphate(2-) <-> D-glycero-D-manno-heptose 7-phosphate in the intracellular. D-glycero-beta-D-manno-heptose-7-phosphate aldose-ketose-isomerase (EC 5.3.1.28), encoded by MetaCyc_GHDN_120_MONOMER.
- beta-lactam + H2O <-> a substituted β-amino acid in the intracellular. beta-Lactamhydrolase (EC 3.5.2.6), encoded by MetaCyc_GHDN_2103_MONOMER.
- ADP + phosphate + 4-(2'-carboxyphenyl)-4-oxobutyryl-CoA <-> CoA + 2-succinatobenzoate + ATP in the intracellular. MNXR37688_i (EC 6.2.1.26), encoded by MetaCyc_GHDN_560_MONOMER.
- H2O + phenoxy radical VI <-> 2 H(+) + phenoxy radical VII + hydrogen peroxide in the intracellular. MNXR21218_i (EC 1.11.2.-), encoded by MetaCyc_GHDN_573_MONOMER or MetaCyc_GHDN_1173_MONOMER or MetaCyc_GHDN_3233_MONOMER or MetaCyc_GHDN_3575_MONOMER.
- H2O + phenoxy radical VI <-> phenoxy radical VIII + hydrogen peroxide in the intracellular. MNXR21219_i (EC 1.11.2.-), encoded by MetaCyc_GHDN_573_MONOMER or MetaCyc_GHDN_1173_MONOMER or MetaCyc_GHDN_3233_MONOMER or MetaCyc_GHDN_3575_MONOMER.
- H2O + salicyl-6-hydroxy-2-cyclohexene-on-oyl <-> H(+) + salicyl alcohol + 6-hydroxy-2-cyclohexen-one-carboxylate in the intracellular. MNXR22021_i (EC 3.1.1.1), encoded by MetaCyc_GHDN_2081_MONOMER or MetaCyc_GHDN_2526_MONOMER.
- H2O + benzyl-6-hydroxy-2-cyclohexene-on-oyl <-> H(+) + benzyl alcohol + 6-hydroxy-2-cyclohexen-one-carboxylate in the intracellular. MNXR22022_i (EC 3.1.1.1), encoded by MetaCyc_GHDN_2081_MONOMER or MetaCyc_GHDN_2526_MONOMER.
- H2O + chitin <-> chitodextrin in the intracellular. MNXR61689_i (EC 3.2.1.14), encoded by MetaCyc_GHDN_2020_MONOMER.
- H2O + chitodextrin <-> beta-D-GlcpNAc-(1->4)-beta-D-GlcpNAc-(1->4)-beta-D-GlcpNAc in the intracellular. MNXR62644_i (EC 3.2.1.14), encoded by MetaCyc_GHDN_2020_MONOMER.
- H2O + chitodextrin <-> N,N'-diacetylchitobiose in the intracellular. MNXR62643_i (EC 3.2.1.14), encoded by MetaCyc_GHDN_2020_MONOMER.
- H2O + 4-coumaroyl-CoA <-> 3-(4-hydroxyphenyl)-3-hydroxy-propionyl-CoA in the intracellular. MNXR21330_i (EC 4.2.1.17), encoded by MetaCyc_GHDN_1187_MONOMER or MetaCyc_GHDN_469_MONOMER or MetaCyc_GHDN_654_MONOMER or MetaCyc_GHDN_700_MONOMER or MetaCyc_GHDN_702_MONOMER or MetaCyc_GHDN_939_MONOMER or MetaCyc_GHDN_1009_MONOMER or MetaCyc_GHDN_1117_MONOMER or MetaCyc_GHDN_1118_MONOMER or MetaCyc_GHDN_1192_MONOMER or MetaCyc_GHDN_1193_MONOMER or MetaCyc_GHDN_1529_MONOMER or MetaCyc_GHDN_1980_MONOMER or MetaCyc_GHDN_2528_MONOMER or MetaCyc_GHDN_2720_MONOMER or MetaCyc_GHDN_2878_MONOMER or MetaCyc_GHDN_3092_MONOMER or MetaCyc_GHDN_3482_MONOMER or MetaCyc_GHDN_3617_MONOMER or MetaCyc_GHDN_3652_MONOMER or MetaCyc_GHDN_3881_MONOMER.
- (6S)-5,6,7,8-tetrahydrofolate + N-formylmethionyl-tRNA(fMet) <-> 10-formyltetrahydrofolate(2-) + L-methionyl-tRNA(fMet) in the intracellular. MNXR62026_i (EC 2.1.2.9), encoded by MetaCyc_GHDN_1463_MONOMER.
- ATP + double-stranded DNA <-> a negatively supercoiled DNA + ADP + phosphate in the intracellular. MNXR61838_i (EC 5.99.1.3), encoded by MetaCyc_GHDN_5_MONOMER or MetaCyc_GHDN_6_MONOMER.
- a negatively supercoiled DNA <-> a relaxed DNA in the intracellular. MNXR20040_i (EC 5.99.1.2), encoded by MetaCyc_GHDN_3743_MONOMER.
- a 3'-terminal unsaturated sugar + a 5'-phosphopolynucleotide <-> a DNA containing abasic site in the intracellular. MNXR20028_i (EC 4.2.99.18), encoded by MetaCyc_GHDN_3771_MONOMER.
- a DNA containing a apyrimidinic site <-> a damaged DNA pyrimidine in the intracellular. MNXR24138_i (EC 4.2.99.18), encoded by MetaCyc_GHDN_3771_MONOMER.
- H2O + cis-stilbene oxide <-> (R,R)-hydrobenzoin in the intracellular. cis-stilbene-oxide hydrolase (EC 3.3.2.9), encoded by MetaCyc_GHDN_1174_MONOMER or MetaCyc_GHDN_1983_MONOMER or MetaCyc_GHDN_3231_MONOMER or MetaCyc_GHDN_3232_MONOMER or MetaCyc_GHDN_3767_MONOMER.
- single-stranded DNA <-> a short RNA Segment in the intracellular. MNXR63873_i (EC 2.7.7.-), encoded by MetaCyc_GHDN_2387_MONOMER.
- glycolaldehyde + 2-amino-6-(hydroxymethyl)-7,8-dihydropteridin-4-ol <-> 7,8-dihydromonapterin in the intracellular. MNXR62226_i (EC 4.1.2.25), encoded by MetaCyc_GHDN_3709_MONOMER.
- H(+) + GMP(3-) + adenosylcobalamin 5'-phosphate <-> adenosylcobinamide-GDP + alpha-ribazole 5'-phosphate(2-) in the intracellular. MNXR11325_i (EC 2.7.8.26), encoded by MetaCyc_GHDN_2241_MONOMER.
- H(+) + N-acetyl-D-glucosamine 6-phosphate + ADP <-> N-acetyl-beta-D-glucosamine + ATP in the intracellular. MNXR20567_i (EC 2.7.1.59), no gene assigned.
- S-methyl-5-thio-D-ribulose 1-phosphate(2-) <-> 1-methylthio-xylulose 5-phosphate: C6H11O7PS in the intracellular. RXN-14006, no gene assigned.
- H2O + 1D-myo-inositol (2) monophosphate <-> myo-inositol + phosphate in the intracellular. MNXR63326_i, no gene assigned.
- H2O + myo-inositol monophosphate <-> myo-inositol + phosphate in the intracellular. MNXR37344_i (EC 3.1.3.25), encoded by MetaCyc_GHDN_1638_MONOMER.
- H2O + 1D-myo-inositol 6-phosphate(2-) <-> myo-inositol + phosphate in the intracellular. MNXR58022_i (EC 3.1.3.25), no gene assigned.
- myo-inositol + phosphate <-> 1D-myo-inositol (5)-monophosphate + H2O in the intracellular. MNXR62244_i (EC 3.1.3.25), no gene assigned.
- 2 H2O + 3,4-dimethoxybenzaldehyde <-> hydrogen peroxide + (3,4-dimethoxyphenyl)methanol in the intracellular. MNXR7372_i (EC 1.11.1.14), encoded by MetaCyc_GHDN_1945_MONOMER.
- (2R)-2-methylacyl-CoA <-> (2S)-2-methylacyl-CoA in the intracellular. (2S)-2-Methylacyl-CoA 2-epimerase (EC 5.1.99.4), encoded by MetaCyc_GHDN_1194_MONOMER.
- H2O + a tRNA precursor <-> mature tRNA + a single-stranded oligoribonucleotide in the intracellular. MNXR61653_i (EC 3.1.26.11), encoded by MetaCyc_GHDN_2444_MONOMER.
- (S)-methylmalonyl-CoA <-> (R)-methylmalonyl-CoA in the intracellular. MNXR62032_i (EC 5.1.99.1), no gene assigned.
- 3-methyladenine + a DNA containing a purinic site <-> a DNA with alkylated adenine + H2O in the intracellular. MNXR24216_i (EC 3.2.2.20), encoded by MetaCyc_GHDN_1261_MONOMER.
- 3-trans,5-cis-tetradecadienoyl-CoA <-> 2-trans,5-cis-tetradecadienoyl-CoA in the intracellular. MNXR63919_i, no gene assigned.
- H2O + 2-trans,5-cis-tetradecadienoyl-CoA <-> 3-hydroxy-5-cis-tetradecenoyl-CoA in the intracellular. MNXR24269_i, encoded by MetaCyc_GHDN_1187_MONOMER.
- H(+) + trans,octacis-decaprenylphospho-beta-D-erythro-pentofuranosid-2-ulose + FADH2 <-> H(+) + trans,octacis-decaprenylphospho-beta-D-ribofuranose + FAD in the intracellular. trans,octacis-decaprenylphospho-beta-D-ribofuranose:FAD 2-oxidoreductase (EC 1.1.98.3), encoded by MetaCyc_GHDN_3897_MONOMER.
- cellodextrin <-> cellulose + H2O in the intracellular. MNXR49662_i (EC 3.2.1.4), encoded by MetaCyc_GHDN_66_MONOMER or MetaCyc_GHDN_1138_MONOMER or MetaCyc_GHDN_1139_MONOMER.
- H2O + 5-chloro-4-hydroxy-2-oxopentanoate <-> 5-chloro-5-deoxy-D-ribonate in the intracellular. MNXR21669_i (EC 4.2.1.-), encoded by MetaCyc_GHDN_198_MONOMER.
- H(+) + 5-chloro-5-deoxy-D-ribonate <-> 5-chloro-5-deoxy-D-ribono-γ-lactone + H2O in the intracellular. MNXR21666_i, no gene assigned.
- actinorhodin intermediate <-> 2 Dihydrokalafungin in the intracellular. MNXR63995_i, no gene assigned.
- H(+) + serine zwitterion + phosphate <-> H(+) + O-phosphonatooxyserine(2-) + H2O in the intracellular. MNXR56429_i (EC 3.1.3.3), encoded by MetaCyc_GHDN_522_MONOMER or MetaCyc_GHDN_3095_MONOMER.
- octaketide <-> a (1'-hydroxy-3',5'-dioxo-2'-(3''-oxobutanoyl)cyclohexyl)-3,5-dioxohexanethioate-[PKS-acp] in the intracellular. MNXR63993_i (EC 2.3.1.-), no gene assigned.
- H2O + N-substituted aminoacyl-tRNA <-> an N-substituted amino acid + polynucleotide in the intracellular. MNXR61873_i (EC 3.1.1.29), encoded by MetaCyc_GHDN_1057_MONOMER.
- H2O + Asn-tRNA(Asn) <-> 2 H(+) + L-asparagine zwitterion + tRNA(Asn) in the intracellular. MNXR62606_i (EC 3.1.1.29), encoded by MetaCyc_GHDN_1057_MONOMER.
- a tRNA pseudouridine38-40 <-> a tRNA uridine38-40 in the intracellular. MNXR48354_i (EC 5.4.99.12), encoded by MetaCyc_GHDN_3557_MONOMER.
- ATP + cob(I)yrinate a,c-diamide <-> adenosylcob(III)yrinate a,c-diamide + triphosphate(4-) in the intracellular. MNXR62102_i (EC 2.5.1.17), encoded by MetaCyc_GHDN_2897_MONOMER.
- H2O + a protein-L-tyrosine phosphate <-> a [protein]-L-tyrosine + phosphate in the intracellular. MNXR20666_i (EC 3.1.3.48), encoded by MetaCyc_GHDN_162_MONOMER or MetaCyc_GHDN_2269_MONOMER.
- glycine + L-tyrosine zwitterion + L-aspartate(1-) + L-lysinium(1+) + L-threonine zwitterion + L-isoleucine zwitterion + L-leucine zwitterion + L-valine zwitterion + L-argininium(1+) + L-asparagine zwitterion + glutamate(1-) + L-glutamine zwitterion + L-proline + L-histidine zwitterion + L-alanine zwitterion + L-serine + L-cysteine zwitterion + L-methionine zwitterion + L-phenylalanine + L-tryptophan zwitterion + AMP + GMP(3-) + CMP + UMP(2-) + dAMP + dGMP(2-) + dCMP(2-) + dTMP + glycogen + ATP -> ADP + phosphate + biomass in the biomass. BIOMASS_REACTION, no gene assigned.
- 2-oxohept-3-enedioate <-> 2-oxohept-3-enedioate in the intracellular. MNXR15570_i (EC 5.3.3.-), encoded by MetaCyc_GHDN_976_MONOMER or MetaCyc_GHDN_3044_MONOMER.
- polypeptide <-> 2 polypeptide in the intracellular. MNXR19827_i (EC 3.4.11.-, 3.4.11.2, 3.4.21.-), encoded by MetaCyc_GHDN_132_MONOMER or MetaCyc_GHDN_1023_MONOMER or MetaCyc_GHDN_1274_MONOMER or MetaCyc_GHDN_3552_MONOMER or MetaCyc_GHDN_3768_MONOMER or MetaCyc_GHDN_2510_MONOMER.
- hydrogen peroxide + 2 Betanidin <-> betanidin quinone + 2 H2O + Betanidin in the intracellular. MNXR63593_i (EC 1.11.1.7), encoded by MetaCyc_GHDN_573_MONOMER or MetaCyc_GHDN_1173_MONOMER or MetaCyc_GHDN_3233_MONOMER or MetaCyc_GHDN_3575_MONOMER.
- ATP + protein polypeptide chain <-> a phosphoprotein + ADP in the intracellular. ATP:protein phosphotransferase (EC 2.7.1.13, 2.7.11.1, 2.7.11.10, 2.7.11.11, 2.7.11.12, 2.7.11.13, 2.7.11.17, 2.7.11.21, 2.7.11.22, 2.7.11.24, 2.7.11.25, 2.7.11.30, 2.7.11.8, 2.7.11.9, 2.7.12.1, 2.7.12.2), encoded by MetaCyc_GHDN_16_MONOMER or MetaCyc_GHDN_17_MONOMER or MetaCyc_GHDN_423_MONOMER or MetaCyc_GHDN_967_MONOMER or MetaCyc_GHDN_1316_MONOMER or MetaCyc_GHDN_1780_MONOMER or MetaCyc_GHDN_2124_MONOMER or MetaCyc_GHDN_2208_MONOMER or MetaCyc_GHDN_2963_MONOMER.
- H2O + a phosphoprotein <-> protein polypeptide chain + phosphate in the intracellular. Phosphoprotein phosphohydrolase (EC 3.1.3.16), encoded by MetaCyc_GHDN_20_MONOMER.